# Nitrotoluene degradation - Xanthomonas citri pv. citri NT17
KEGG pathway xcn00633
Organism: Xanthomonas citri pv. citri NT17 (Prokaryotes > Bacteria > other Gammaproteobacteria > Xanthomonas)
Derived from the reference map by orthology, which does not show that the pathway is active here.
Class: Metabolism > Xenobiotics biodegradation and metabolism

Reactions:
- Trinitrotoluene => 4-Hydroxylamino-2,6-dinitrotoluene. Trinitrotoluene + 2 NADPH + 2 H+ <=> 4-Hydroxylamino-2,6-dinitrotoluene + 2 NADP+ + H2O (R08014, EC 1.-.-.-). Catalysed by N-ethylmaleimide reductase: J169_01503.
- Trinitrotoluene => 4-Hydroxylamino-2,6-dinitrotoluene. Trinitrotoluene + 2 NADH + 2 H+ <=> 4-Hydroxylamino-2,6-dinitrotoluene + 2 NAD+ + H2O (R08017, EC 1.-.-.-). Catalysed by N-ethylmaleimide reductase: J169_01503.
- Trinitrotoluene => 2-Hydroxylamino-4,6-dinitrotoluene. Trinitrotoluene + 2 NADH + 2 H+ <=> 2-Hydroxylamino-4,6-dinitrotoluene + 2 NAD+ + H2O (R08042, EC 1.-.-.-). Catalysed by N-ethylmaleimide reductase: J169_01503.
